Phosphatidylcholine Biosynthesis PC(16:0/20:4(5Z,8Z,11Z,14Z)) (SMP0080528, PW081544)

Organism: Bos taurus
Category: Metabolite Pathway / Metabolic
Propagated by homology from SMP0014320

Reactions
1. PS(16:0/20:4(5Z,8Z,11Z,14Z)) => PE(16:0/20:4(5Z,8Z,11Z,14Z)) + Carbon dioxide; catalysed by Phosphatidylserine decarboxylase proenzyme, mitochondrial (PISD)
2. Transport: PE(16:0/20:4(5Z,8Z,11Z,14Z)) [Mitochondrial Inner Membrane] => PE(16:0/20:4(5Z,8Z,11Z,14Z)) [Mitochondrial membrane]
3. Transport: PE(16:0/20:4(5Z,8Z,11Z,14Z)) [Endoplasmic Reticulum Membrane] => PE(16:0/20:4(5Z,8Z,11Z,14Z)) [Mitochondrial membrane]
4. PE(16:0/20:4(5Z,8Z,11Z,14Z)) + S-Adenosylmethionine => S-Adenosylhomocysteine + PE-NMe(16:0/20:4(5Z,8Z,11Z,14Z)); catalysed by Phosphatidylethanolamine N-methyltransferase (PEMT)
5. PE-NMe(16:0/20:4(5Z,8Z,11Z,14Z)) + S-Adenosylmethionine => S-Adenosylhomocysteine + PE-NMe2(16:0/20:4(5Z,8Z,11Z,14Z)); catalysed by Phosphatidylethanolamine N-methyltransferase (PEMT); EC 2.1.1.71
6. PE-NMe2(16:0/20:4(5Z,8Z,11Z,14Z)) + S-Adenosylmethionine => S-Adenosylhomocysteine + PC(16:0/20:4(5Z,8Z,11Z,14Z)); catalysed by Phosphatidylethanolamine N-methyltransferase (PEMT); EC 2.1.1.71
7. Transport: PC(16:0/20:4(5Z,8Z,11Z,14Z)) [Endoplasmic Reticulum Membrane] => PC(16:0/20:4(5Z,8Z,11Z,14Z)) [Mitochondrial membrane]
8. Ethanolamine + Adenosine triphosphate => Adenosine diphosphate + Hydrogen Ion + O-Phosphoethanolamine; catalysed by Choline kinase alpha (CHKA); EC 2.7.1.82
9. Cytidine triphosphate + O-Phosphoethanolamine => CDP-Ethanolamine + Pyrophosphate; catalysed by Ethanolamine-phosphate cytidylyltransferase (PCYT2); EC 2.7.7.14
10. CDP-Ethanolamine + DG(16:0/20:4(5Z,8Z,11Z,14Z)/0:0) => Cytidine monophosphate + PE(16:0/20:4(5Z,8Z,11Z,14Z)); catalysed by Ethanolaminephosphotransferase 1 (SELENOI)
11. Choline + Adenosine triphosphate => Adenosine diphosphate + Phosphorylcholine; catalysed by Choline kinase alpha (CHKA)
12. Cytidine triphosphate + Phosphorylcholine => CDP-Choline + Pyrophosphate; catalysed by Ethanolamine-phosphate cytidylyltransferase (PCYT2); EC 2.7.7.15
13. DG(16:0/20:4(5Z,8Z,11Z,14Z)/0:0) + CDP-Choline => Cytidine monophosphate + Hydrogen Ion + PC(16:0/20:4(5Z,8Z,11Z,14Z)); catalysed by Ethanolaminephosphotransferase 1 (SELENOI)

Proteins
Phosphatidylethanolamine N-methyltransferase (PEMT, Q7YRH6); Phosphatidylserine decarboxylase proenzyme, mitochondrial (PISD, Q58DH2); Ethanolamine-phosphate cytidylyltransferase (PCYT2, Q5EA75); Choline kinase alpha (CHKA, F1MI39); Ethanolaminephosphotransferase 1 (SELENOI, Q17QM4)

Metabolites
Adenosine diphosphate; Adenosine triphosphate; CDP-Choline; CDP-Ethanolamine; Carbon dioxide; Choline; Cytidine monophosphate; Cytidine triphosphate; DG(16:0/20:4(5Z,8Z,11Z,14Z)/0:0); Ethanolamine; Hydrogen Ion; O-Phosphoethanolamine; PC(16:0/20:4(5Z,8Z,11Z,14Z)); PE(16:0/20:4(5Z,8Z,11Z,14Z)); PE-NMe(16:0/20:4(5Z,8Z,11Z,14Z)); PE-NMe2(16:0/20:4(5Z,8Z,11Z,14Z)); PS(16:0/20:4(5Z,8Z,11Z,14Z)); Phosphorylcholine; Pyrophosphate; S-Adenosylhomocysteine; S-Adenosylmethionine

Description
Phosphatidylcholines (PC) are a class of phospholipids that incorporate a phosphocholine headgroup into a diacylglycerol backbone. They are the most abundant phospholipid in eukaryotic cell membranes and has both structural and signalling roles. In eukaryotes, there exist two phosphatidylcholine biosynthesis pathways: the Kennedy pathway and the methylation pathway. The Kennedy pathway begins with the direct phosphorylation of free choline into phosphocholine followed by conversion into CDP-choline and subsequently phosphatidylcholine. It is the major synthesis route in animals. The methylation pathway involves the 3 successive methylations of phosphatidylethanolamine to form phosphatidylcholine. The first reaction of the Kennedy pathway involves the cytosol-localized enzyme choline/ethanolamine kinase catalyzing the conversion of choline into phosphocholine. Second, choline-phosphate cytidylyltransferase, localized to the endoplasmic reticulum membrane, catalyzes the conversion of phosphocholine to CDP-choline. Last, choline/ethanolaminephosphotransferase catalyzes phosphatidylcholine biosynthesis from CDP-choline. It requires either magnesium or manganese ions as cofactors. A parallel Kennedy pathway forms phosphatidylethanolamine from ethanolamine - the only difference being a different enzyme, ethanolamine-phosphate cytidylyltransferase, catalyzing the second step. Phosphatidylethanolamine is also synthesized from phosphatidylserine in the mitochondrial membrane by phosphatidylserine decarboxylase. Phosphatidylethanolamine funnels into the methylation pathway in which phosphatidylethanolamine N-methyltransferase (PEMT) then catalyzes three sequential N-methylation steps to convert phosphatidylethanolamine to phosphatidylcholine. PEMT uses S-adenosyl-L-methionine as a methyl donor.

References
PMID 16305752, PMID 19393038, PMID 6859873